lane122s000602_bin.1.o (franciscozorrilla/soil_auxo): Fatty acid synthesis
Organism: an organism or community that the file does not name
4 reactions and 7 genes.
The model file names no subsystems; reactions are grouped by the subsystem or pathway that their identifiers have in BiGG, VMH, KEGG or MetaCyc, so a group may be only a fragment of its pathway.

1. Fatty acid biosynthesis (n-C14:1) (FASC141ACP)
   Dodecanoyl-ACP (n-C12:0ACP) + 2 H+ + Malonyl-[acyl-carrier protein] + NADPH → Acyl carrier protein + CO2 + H2O + NADP+ + Cis-tetradec-7-enoyl-[acyl-carrier protein] (n-C14:1)  (cytosol)
   Genes: (k141_103262_flag_0_multi_7_7310_len_3784_2 and k141_405285_flag_0_multi_8_9911_len_10961_6 and k141_85349_flag_1_multi_3_0000_len_3536_2) or (k141_103262_flag_0_multi_7_7310_len_3784_2 and k141_443820_flag_0_multi_7_9877_len_52995_10 and k141_85349_flag_1_multi_3_0000_len_3536_2)
   MetaNetX MNXR99417

2. B-ketoacyl synthetase (octadecanoate) (KAS13), EC 2.3.1.41
   Acetyl-CoA + 23 H+ + 8 Malonyl CoA + 16 NADPH → 8 CO2 + 9 CoA + 7 H2O + 16 NADP+ + Octadecanoate (n-C18:0)  (cytosol)
   Genes: (k141_517398_flag_0_multi_7_3660_len_10136_9 and k141_598361_flag_0_multi_7_9828_len_9087_8) or (k141_166654_flag_1_multi_2_0000_len_2770_3 and k141_517398_flag_0_multi_7_3660_len_10136_9 and k141_598361_flag_0_multi_7_9828_len_9087_8)
   MetaNetX MNXR100911

3. B-ketoacyl synthetase (n-C18:1) (KAS17)
   Acetyl-CoA + 22 H+ + 8 Malonyl CoA + 15 NADPH → 8 CO2 + 9 CoA + 7 H2O + 15 NADP+ + Octadecenoate (n-C18:1)  (cytosol)
   Genes: (k141_517398_flag_0_multi_7_3660_len_10136_9 and k141_598361_flag_0_multi_7_9828_len_9087_8) or (k141_166654_flag_1_multi_2_0000_len_2770_3 and k141_517398_flag_0_multi_7_3660_len_10136_9 and k141_598361_flag_0_multi_7_9828_len_9087_8)
   MetaNetX MNXR100915

4. B-ketoacyl synthetase (n-C16:1) (KAS7)
   Acetyl-CoA + 19 H+ + 7 Malonyl CoA + 13 NADPH → 7 CO2 + 8 CoA + 6 H2O + Hexadecenoate (n-C16:1) + 13 NADP+  (cytosol)
   Genes: (k141_517398_flag_0_multi_7_3660_len_10136_9 and k141_598361_flag_0_multi_7_9828_len_9087_8) or (k141_166654_flag_1_multi_2_0000_len_2770_3 and k141_517398_flag_0_multi_7_3660_len_10136_9 and k141_598361_flag_0_multi_7_9828_len_9087_8)
   MetaNetX MNXR100923

Genes: k141_103262_flag_0_multi_7_7310_len_3784_2, k141_405285_flag_0_multi_8_9911_len_10961_6, k141_85349_flag_1_multi_3_0000_len_3536_2, k141_443820_flag_0_multi_7_9877_len_52995_10, k141_517398_flag_0_multi_7_3660_len_10136_9, k141_598361_flag_0_multi_7_9828_len_9087_8, k141_166654_flag_1_multi_2_0000_len_2770_3